One subsystem of AGORA2 Campylobacter jejuni subsp jejuni LMG 9879, a genome-scale metabolic model of Campylobacter jejuni subsp jejuni LMG 9879, version 2.01: 128 reactions and 106 genes.

1. Demand for ATP, Cytosolic
   ATP + H2O -> ADP + H+ + phosphate  (cytosol)

2. DNA replication
   -> DNA replication  (cytosol)
   Genes: (WP_002865738.1 or CJE120_RS06500) and WP_002851175.1 and unknown gene and CJE120_RS07210 and unknown gene and CJE120_RS00335 and CJE120_RS01490 and unknown genes and (WP_002878709.1 or CJE120_RS07215) and CJE120_RS01825 and (CJE120_RS06705 or WP_002871770.1) and (CJE120_RS07205 or WP_002858822.1) and unknown gene and CJE120_RS06305 and unknown genes and (CJE120_RS06970 or WP_002878738.1) and (CJE120_RS01600 or WP_002851181.1) and unknown genes

3. Protein biosynthesis
   -> Protein biosynthesis  (cytosol)
   Genes: unknown gene and CJE120_RS06995 and CJE120_RS07870 and CJE120_RS07470 and CJE120_RS03075 and CJE120_RS05905 and CJE120_RS02140 and CJE120_RS00985 and CJE120_RS07000 and CJE120_RS05465 and CJE120_RS08525 and CJE120_RS07035 and CJE120_RS07075 and CJE120_RS08600 and CJE120_RS06990 and CJE120_RS03545 and unknown gene and CJE120_RS01015 and CJE120_RS05200 and CJE120_RS05920 and CJE120_RS06985 and CJE120_RS08330 and CJE120_RS07055 and CJE120_RS03150 and CJE120_RS02010 and (WP_002878634.1 or CJE120_RS07850) and CJE120_RS04635 and CJE120_RS07060 and CJE120_RS03635 and CJE120_RS00895 and CJE120_RS05910 and CJE120_RS08060 and CJE120_RS07015 and CJE120_RS05835 and CJE120_RS06550 and CJE120_RS00965 and CJE120_RS06540 and CJE120_RS03070 and CJE120_RS05620 and CJE120_RS00600 and CJE120_RS07065 and CJE120_RS02880 and CJE120_RS03720 and CJE120_RS00815 and CJE120_RS07045 and CJE120_RS06005 and CJE120_RS06495 and CJE120_RS05930 and CJE120_RS07020 and CJE120_RS07025 and CJE120_RS02460 and CJE120_RS07005 and CJE120_RS05450 and CJE120_RS07050 and CJE120_RS05675 and CJE120_RS05915 and CJE120_RS06900 and CJE120_RS03640 and CJE120_RS07080 and (WP_002851521.1 or CJE120_RS05330) and CJE120_RS07070 and CJE120_RS05205 and CJE120_RS07010 and CJE120_RS07030 and CJE120_RS08240 and CJE120_RS05685 and CJE120_RS05680 and CJE120_RS08490 and CJE120_RS07865 and CJE120_RS00735 and unknown gene and CJE120_RS05710 and CJE120_RS06505 and CJE120_RS07040 and CJE120_RS05625 and CJE120_RS03145 and CJE120_RS06400

4. RNA transcription
   -> RNA transcription  (cytosol)
   Genes: unknown genes and CJE120_RS05785 and CJE120_RS00970 and unknown gene and CJE120_RS02210 and (WP_002852997.1 or CJE120_RS06835) and CJE120_RS01585 and CJE120_RS08225 and CJE120_RS05665 and CJE120_RS05670 and (CJE120_RS02875 or WP_002853349.1) and CJE120_RS05925

Boundary reactions, cytosol, leaves the system: 4-Hydroxy-benzyl alcohol; 5-deoxyribose; 5-Methylthio-D-ribose; S-Adenosyl-4-methylthio-2-oxobutanoate; Sodium; Biotin; 5-Deoxyadenosine; L-homocysteine; [ThiS protein].

Boundary reactions, cytosol, both ways: 4,5-dihydroxy-2,3-pentanedione; Produced biomass; Sulfur; Thiocarboxy-[ThiS protein].

Boundary reactions, extracellular space, both ways: 2-Demethylmenaquinone 8; 7-Aminoclonazepam; chenodeoxycholate; Acetate; Adenine; 2-Oxoglutarate; L-alanyl-L-aspartate; L-alanyl-L-glutamine; L-alanyl-L-glutamate; L-alanylglycine; L-alanyl-L-histidine; L-alanyl-L-leucine; L-alanyl-L-threonine; 7-Amino Nitrozepam; L-asparagine; arsenite; arsenate; L-aspartate; benzoate; Benzamide; calcium(2+); Cadmium; L-cysteinylglycine; Chloramphenicol; Cholate; Citrate; Chloride; Carbon dioxide; Co2+; Cu2+; L-cysteine; Clonazepam; deoxycholic acid; laurate; glycochenodeoxycholate; Dimethyl sulfide; Dimethyl sulfoxide; Fe2+; Fe3+; Ferrichrome; Fumarate; D-Galactose; glycolaldehyde; glycocholate; D-glucose; L-glutamate; Glycine; Glycyl-L-asparagine; Glycyl-L-aspartate; Glycerol 3-phosphate; Gly-Cys; Glycyl-L-glutamine; Glycyl-L-glutamate; Glycylleucine; Glycyl-L-methionine; Glycylphenylalanine; Glycylproline; Glycyl-L-tyrosine; proton; Water; Hg2+; L-isoleucine; potassium; D-lactate; L-lactate; L-leucine; L-malate; methanol; D-Methionine; L-methionine; L-methionyl-L-alanine; L-methionine-R-sulfoxide; L-Methionine Sulfoxide; magnesium; Mn2+; Menaquinone 8; Sodium; Nicotinate; Nicotinamide; Nitrosochloramphenicol; Ammonium; NMN; Nitrite; Nitrate; Nitrazepam, Benzalin, Neozepam; O2; oxalate(2-); Lead; p-Cresol; Protoheme; hydrogenphosphate; Pimelate; (R)-Pantothenate; Diphosphate; L-proline; Pyruvate; Riboflavin; L-serine; sulfate; Spermidine; Succinate; Taurine; taurocholate; taurochenodeoxycholate; Taurodeoxycholic acid; Thiamin; trimethylamine; Trimethylamine N-oxide; tetradecanoate (n-C14:0); L-valine; Zinc.

Subsystem: Exchange/demand reaction